AGORA2 Clostridium difficile NAP08: Purine synthesis
Organism: Clostridium difficile NAP08
11 reactions and 12 genes.

reaction | equation | compartment | EC | gene rule | PMID
ADSL1r: adenylsuccinate lyase | N6-(1,2-Dicarboxyethyl)-AMP <=> AMP + Fumarate | cytosol | 4.3.2.2 | 525259.3.peg.2721 | -
ADSL2r: adenylosuccinate lyase | (S)-2-[5-Amino-1-(5-phospho-D-ribosyl)imidazole-4-carboxamido]succinate <=> 5-Amino-1-(5-Phospho-D-ribosyl)imidazole-4-carboxamide + Fumarate | cytosol | 4.3.2.2 | 525259.3.peg.2721 | -
AICART: Phosphoribosylaminoimidazolecarboxamide Formyltransferase | 10-Formyltetrahydrofolate + 5-Amino-1-(5-Phospho-D-ribosyl)imidazole-4-carboxamide <=> 5-Formamido-1-(5-phospho-D-ribosyl)imidazole-4-carboxamide + 5,6,7,8-Tetrahydrofolate | cytosol | 2.1.2.3 | 525259.3.1871_12.peg or 525259.3.3285_12.peg | -
IMPC: IMP Cyclohydrolase | Water + IMP <=> 5-Formamido-1-(5-phospho-D-ribosyl)imidazole-4-carboxamide | cytosol | 2.1.2.3, 3.5.4.10 | 525259.3.3285_12.peg | -
GLUPRT: Glutamine Phosphoribosyldiphosphate Amidotransferase | L-glutamine + Water + 5-Phospho-alpha-D-ribose 1-diphosphate => L-glutamate + Diphosphate + 5-Phospho-beta-D-ribosylamine | cytosol | 2.4.2.14 | 525259.3.3282.peg | -
PRAGS: phosphoribosylglycinamide synthetase | ATP + Glycine + 5-Phospho-beta-D-ribosylamine => ADP + N1-(5-Phospho-D-ribosyl)glycinamide + proton + hydrogenphosphate | cytosol | 6.3.4.13 | 525259.3.3286.peg | -
GARFTi: phosphoribosylglycinamide formyltransferase, irreversible | 10-Formyltetrahydrofolate + N1-(5-Phospho-D-ribosyl)glycinamide => N2-Formyl-N1-(5-phospho-D-ribosyl)glycinamide + proton + 5,6,7,8-Tetrahydrofolate | cytosol | 2.1.2.2 | 525259.3.3284_3.peg | -
PRFGS: Phosphoribosylformylglycinamidine Synthase | ATP + N2-Formyl-N1-(5-phospho-D-ribosyl)glycinamide + L-glutamine + Water => ADP + 2-(Formamido)-N1-(5-phospho-D-ribosyl)acetamidine + L-glutamate + proton + hydrogenphosphate | cytosol | 6.3.5.3 | 525259.3.3287_5_6.peg or 525259.3.3287_5_6.peg | -
PRAIS: phosphoribosylaminoimidazole synthase | ATP + 2-(Formamido)-N1-(5-phospho-D-ribosyl)acetamidine => ADP + 5-amino-1-(5-phospho-D-ribosyl)imidazole + 2 proton + hydrogenphosphate | cytosol | 6.3.3.1 | 525259.3.3283_8.peg | -
AIRC4: Phosphoribosylaminoimidazole carboxylase | 5-amino-1-(5-phospho-D-ribosyl)imidazole + ATP + Bicarbonate => 5-amino-1-(5-phospho-D-ribosyl)imidazole-4-carboxylate + ADP + proton + hydrogenphosphate | cytosol | 4.1.1.21 | 525259.3.3280_22.peg or 525259.3.3310_9.peg | -
PRASCSi: phosphoribosylaminoimidazolesuccinocarboxamide synthase | 5-amino-1-(5-phospho-D-ribosyl)imidazole-4-carboxylate + L-aspartate + ATP => (S)-2-[5-Amino-1-(5-phospho-D-ribosyl)imidazole-4-carboxamido]succinate + ADP + proton + hydrogenphosphate | cytosol | 6.3.2.6 | 525259.3.2164_10.peg or 525259.3.3281_10.peg | -

Genes: 525259.3.peg.2721, 525259.3.1871_12.peg, 525259.3.3285_12.peg, 525259.3.3280_22.peg, 525259.3.3310_9.peg, 525259.3.3284_3.peg, 525259.3.3282.peg, 525259.3.3286.peg, 525259.3.3283_8.peg, 525259.3.2164_10.peg, 525259.3.3281_10.peg, 525259.3.3287_5_6.peg